A KEGG organism pathway
Organism: Cellvibrio sp. KY-GH-1 (Prokaryotes > Bacteria > other Gammaproteobacteria > Cellvibrio)
The steps and any description are KEGG's general ones. This genome's genes are matched to them by orthology.

Genes:
* mutS (D0C16_22840): DNA mismatch repair protein MutS [K03555]
* mutL (D0C16_20505): DNA mismatch repair endonuclease MutL [K03572]
* D0C16_18055: DNA helicase II [K03657; EC 5.6.2.4]
* D0C16_23470: exodeoxyribonuclease I [K01141; EC 3.1.11.1]
* D0C16_05325: exodeoxyribonuclease VII large subunit [K03601; EC 3.1.11.6]
* D0C16_18640: exodeoxyribonuclease VII small subunit [K03602; EC 3.1.11.6]
* recJ (D0C16_00750): single-stranded-DNA-specific exonuclease RecJ [K07462; EC 3.1.-.-]
* D0C16_08035: hypothetical protein [K03111]
* D0C16_08430: single-stranded DNA-binding protein [K03111]
* ssb (D0C16_19815): single-stranded DNA-binding protein [K03111]
* D0C16_09195: DNA polymerase III subunit alpha [K02337; EC 2.7.7.7]
* D0C16_16940: DNA polymerase III subunit beta [K02338; EC 2.7.7.7]
* D0C16_07485: DNA polymerase III subunit gamma/tau [K02343; EC 2.7.7.7]
* D0C16_19165: DNA polymerase III subunit delta [K02340; EC 2.7.7.7]
* D0C16_04245: DNA polymerase III subunit delta' [K02341; EC 2.7.7.7]
* D0C16_03125: DNA polymerase III subunit epsilon [K02342; EC 2.7.7.7]
* D0C16_09565: 3'-5' exonuclease [K02342; EC 2.7.7.7]
* D0C16_05065: DNA polymerase III subunit chi [K02339; EC 2.7.7.7]
* ligA (D0C16_02935): NAD-dependent DNA ligase LigA [K01972; EC 6.5.1.2]

The pathway described above: Mismatch repair - Cellvibrio sp. KY-GH-1
KEGG pathway ceg03430
Class: Genetic Information Processing > Replication and repair

DNA mismatch repair (MMR) is a highly conserved biological pathway that plays a key role in maintaining genomic stability. MMR corrects DNA mismatches generated during DNA replication, thereby preventing mutations from becoming permanent in dividing cells. MMR also suppresses homologous recombination and was recently shown to play a role in DNA damage signaling. Defects in MMR are associated with genome-wide instability, predisposition to certain types of cancer including HNPCC, resistance to certain chemotherapeutic agents, and abnormalities in meiosis and sterility in mammalian systems. The Escherichia coli MMR pathway has been extensively studied and is well characterized. In E. coli, the mismatch-activated MutS-MutL-ATP complex licenses MutH to incise the nearest unmethylated GATC sequence. UvrD and an exonuclease generate a gap. This gap is filled by pol III and DNA ligase. The GATC sites are then methylated by Dam. Several human MMR proteins have been identified based on their homology to E. coli MMR proteins. These include human homologs of MutS and MutL. Although E. coli MutS and MutL proteins are homodimers, human MutS and MutL homologs are heterodimers. The role of hemimethylated dGATC sites as a signal for strand discrimination is not conserved from E. coli to human. Human MMR is presumed to be nick-directed in vivo, and is thought to discriminate daughter and template strands using a strand-specific nick.
